392828.3 (emmamglass/ProbioticsAndWomensHealth): Nitrogen metabolism
Organism: Actinomadura chibensis
8 reactions and 18 genes.
The model file names no subsystems; reactions are grouped by the subsystem or pathway that their identifiers have in BiGG, VMH, KEGG or MetaCyc, so a group may be only a fragment of its pathway.
Identifiers like ntp:CRH09_29555 are KEGG genes, often of other species, which seem to stand in for this genome's matching genes.

1. Nitrile aminohydrolase, EC 3.5.5.1, 3.5.5.2, 3.5.5.5
   R-CN + 2 H2O <=> Carboxylic acid + NH3  (cytosol)
   Genes: ntp:CRH09_29555 or gms:SOIL9_79060

2. ATP:carbamate phosphotransferase, EC 2.7.2.2
   Carbamate + ATP <=> ADP + Carbamoylphosphate  (cytosol)
   Genes: haxi:HAALTHF_04080n or actw:F7P10_01155 or actw:F7P10_36660 or actw:F7P10_36655

3. ethylnitronate:oxygen 2-oxidoreductase (nitrite-forming), EC 1.13.12.16
   Ethylnitronate + O2 + H+ + FMNH2 <=> H2O + FMN + Acetaldehyde + Nitrite  (cytosol)
   Genes: llg:44548918_01433 or cak:Caul_5309 or tbh:Tbon_12450 or actw:F7P10_17650 or reh:H16_B0658

4. ammonium-hydroxide:NADP+ oxidoreductase, EC 1.7.1.4
   3 NADH + 4 H+ + Nitrite => NH4OH + H2O + 3 NAD  (cytosol)
   Genes: strc:AA958_22950 or halg:HUG10_15140 or god:GKZ92_06750

5. Nitrite Reductase (No-Forming), EC 1.7.2.1
   H+ + Nitrite + Cytochrome c2+ <=> NO + H2O + Cytochrome c3+  (cytosol)
   Genes: nvn:NVIE_019250

6. Nitric-Oxide:Oxidized Azurin Oxidoreductase, EC 1.7.2.1
   Oxidized azurin + H2O + NO <=> Reduced azurin + H+ + Nitrite  (cytosol)
   Genes: nvn:NVIE_019250

7. Nitrite:ferredoxin oxidoreductase, EC 1.7.7.2
   H2O + Nitrite + 2 Oxidizedferredoxin <=> 3 H+ + Nitrate + 2 Reducedferredoxin  (cytosol)
   Genes: agv:OJF2_33350

8. reduced ferredoxin:dinitrogen oxidoreductase (ATP-hydrolysing), EC 1.18.6.1
   N2 + 16 H2O + 16 ATP + 8 Reducedferredoxin <=> 16 ADP + 16 Phosphate + 2 NH3 + 6 H+ + 8 Oxidizedferredoxin + H2  (cytosol)
   Genes: rcp:RCAP_rcc02236 or dku:Desku_2205